A KEGG organism pathway
Organism: Corynebacterium pseudotuberculosis P54B96 (Prokaryotes > Bacteria > Actinomycetota > Corynebacterium)
Genes are placed on KEGG's reference pathway by orthology. The organism may not use every step.

[Genes]
  ppiA (CpP54B96_0020): Peptidyl-prolyl cis-trans isomerase A [K03767; EC 5.2.1.8]

This pathway is Viral life cycle - HIV-1 - Corynebacterium pseudotuberculosis P54B96.
KEGG pathway cpp03250
Class: Genetic Information Processing > Information processing in viruses
